AGORA 1.03 Lactobacillus casei ATCC 334: Fatty acid synthesis
Organism: Lactobacillus casei ATCC 334
91 reactions and 8 genes.

1. 3-oxoacyl-[acyl-carrier-protein] synthase (n-C10:0), EC 2.3.1.86
   H+ + Malonyl-[acyl-carrier protein] + Octanoyl-ACP (n-C8:0ACP) => 3-Oxodecanoyl-[acyl-carrier protein] + acyl carrier protein + CO2  (cytosol)
   Genes: 321967.8.peg.2061 and 321967.8.peg.2066

2. 3-oxoacyl-[acyl-carrier-protein] reductase (n-C10:0), EC 1.1.1.100, 2.3.1.-, 2.3.1.85
   3-Oxodecanoyl-[acyl-carrier protein] + H+ + NADPH <=> (R)-3-Hydroxydecanoyl-[acyl-carrier protein] + NADP+  (cytosol)
   Genes: 321967.8.peg.2062 or 321967.8.peg.2657 or 321967.8.peg.879

3. 3-hydroxyacyl-[acyl-carrier-protein] dehydratase (n-C10:0), EC 2.3.1.-, 2.3.1.85, 2.3.1.86
   (R)-3-Hydroxydecanoyl-[acyl-carrier protein] => H2O + trans-Dec-2-enoyl-[acyl-carrier protein]  (cytosol)
   Genes: 321967.8.peg.2059 or 321967.8.peg.2068

4. acyl-[acyl-carrier-protein] synthetase  (n-C12:0), EC 6.2.1.
   acyl carrier protein + ATP + laurate => AMP + Dodecanoyl-ACP (n-C12:0ACP) + Diphosphate  (cytosol)

5. 3-oxoacyl-[acyl-carrier-protein] synthase (n-C14:0), EC 2.3.1.86
   Dodecanoyl-ACP (n-C12:0ACP) + H+ + Malonyl-[acyl-carrier protein] => 3-Oxotetradecanoyl-[acyl-carrier protein] + acyl carrier protein + CO2  (cytosol)
   Genes: 321967.8.peg.2061 and 321967.8.peg.2066

6. 3-oxoacyl-[acyl-carrier-protein] reductase (n-C14:0), EC 1.1.1.100, 2.3.1.-, 2.3.1.85
   3-Oxotetradecanoyl-[acyl-carrier protein] + H+ + NADPH <=> (R)-3-Hydroxytetradecanoyl-[acyl-carrier protein] + NADP+  (cytosol)
   Genes: 321967.8.peg.2062 or 321967.8.peg.2657 or 321967.8.peg.879

7. 3-hydroxyacyl-[acyl-carrier-protein] dehydratase (n-C14:0), EC 2.3.1.-, 2.3.1.85, 2.3.1.86
   (R)-3-Hydroxytetradecanoyl-[acyl-carrier protein] => H2O + trans-Tetradec-2-enoyl-[acyl-carrier protein]  (cytosol)
   Genes: 321967.8.peg.2059 or 321967.8.peg.2068

8. 10-methyl-undecanoyl-ACPmalonyl-[acyl-carrier-protein] C-acyltransferase (decarboxylating)
   10-methyl-undecanoyl-ACP + H+ + Malonyl-[acyl-carrier protein] => 12-methyl-3-oxo-tridecanoyl-ACP + acyl carrier protein + CO2  (cytosol)
   Genes: 321967.8.peg.2061 and 321967.8.peg.2066

9. 12-methyl-3-oxo-tridecanoyl-ACPNADP+ oxidoreductase
   12-methyl-3-oxo-tridecanoyl-ACP + H+ + NADPH <=> 12-methyl-3-hydroxy-tridecanoyl-ACP + NADP+  (cytosol)
   Genes: 321967.8.peg.2062 or 321967.8.peg.2657 or 321967.8.peg.879

10. 12-methyl-3-hydroxy-tridecanoyl-ACP hydro-lyase
   12-methyl-3-hydroxy-tridecanoyl-ACP => 12-methyl-trans-tridec-2-enoyl-ACP + H2O  (cytosol)
   Genes: 321967.8.peg.2059 or 321967.8.peg.2068

11. 10-methyl-dodecanoyl-ACPmalonyl-[acyl-carrier-protein] C-acyltransferase (decarboxylating)
   10-methyl-dodecanoyl-ACP + H+ + Malonyl-[acyl-carrier protein] => 12-methyl-3-oxo-tetra-decanoyl-ACP + acyl carrier protein + CO2  (cytosol)
   Genes: 321967.8.peg.2061 and 321967.8.peg.2066

12. 12-methyl-3-oxo-tetra-decanoyl-ACPNADP+ oxidoreductase
   12-methyl-3-oxo-tetra-decanoyl-ACP + H+ + NADPH <=> 12-methyl-3-hydroxy-tetra-decanoyl-ACP + NADP+  (cytosol)
   Genes: 321967.8.peg.2062 or 321967.8.peg.2657 or 321967.8.peg.879

13. 12-methyl-3-hydroxy-tetra-decanoyl-ACP hydro-lyase
   12-methyl-3-hydroxy-tetra-decanoyl-ACP => 12-methyl-trans-tetra-dec-2-enoyl-ACP + H2O  (cytosol)
   Genes: 321967.8.peg.2059 or 321967.8.peg.2068

14. 11-methyl-dodecanoyl-ACPmalonyl-[acyl-carrier-protein] C-acyltransferase (decarboxylating)
   11-methyl-dodecanoyl-ACP + H+ + Malonyl-[acyl-carrier protein] => 13-methyl-3-oxo-tetra-decanoyl-ACP + acyl carrier protein + CO2  (cytosol)
   Genes: 321967.8.peg.2061 and 321967.8.peg.2066

15. 13-methyl-3-oxo-tetra-decanoyl-ACPNADP+ oxidoreductase
   13-methyl-3-oxo-tetra-decanoyl-ACP + H+ + NADPH <=> 13-methyl-3-hydroxy-tetra-decanoyl-ACP + NADP+  (cytosol)
   Genes: 321967.8.peg.2062 or 321967.8.peg.2657 or 321967.8.peg.879

16. 13-methyl-3-hydroxy-tetra-decanoyl-ACP hydro-lyase
   13-methyl-3-hydroxy-tetra-decanoyl-ACP => 13-methyl-trans-tetra-dec-2-enoyl-ACP + H2O  (cytosol)
   Genes: 321967.8.peg.2059 or 321967.8.peg.2068

17. 3-oxoacyl-[acyl-carrier-protein] synthase (n-C12:0), EC 2.3.1.86
   Decanoyl-ACP (n-C10:0ACP) + H+ + Malonyl-[acyl-carrier protein] => 3-Oxododecanoyl-[acyl-carrier protein] + acyl carrier protein + CO2  (cytosol)
   Genes: 321967.8.peg.2061 and 321967.8.peg.2066

18. 3-oxoacyl-[acyl-carrier-protein] reductase (n-C12:0), EC 1.1.1.100, 2.3.1.-, 2.3.1.85
   3-Oxododecanoyl-[acyl-carrier protein] + H+ + NADPH <=> (R)-3-Hydroxydodecanoyl-[acyl-carrier protein] + NADP+  (cytosol)
   Genes: 321967.8.peg.2062 or 321967.8.peg.2657 or 321967.8.peg.879

19. 3-hydroxyacyl-[acyl-carrier-protein] dehydratase (n-C12:0), EC 2.3.1.-, 2.3.1.85, 2.3.1.86
   (R)-3-Hydroxydodecanoyl-[acyl-carrier protein] => H2O + trans-Dodec-2-enoyl-[acyl-carrier protein]  (cytosol)
   Genes: 321967.8.peg.2059 or 321967.8.peg.2068

20. 12-methyl-tridecanoyl-ACPmalonyl-[acyl-carrier-protein] C-acyltransferase (decarboxylating)
   12-methyl-tridecanoyl-ACP + H+ + Malonyl-[acyl-carrier protein] => 14-methyl-3-oxo-pentadecanoyl-ACP + acyl carrier protein + CO2  (cytosol)
   Genes: 321967.8.peg.2061 and 321967.8.peg.2066

21. 14-methyl-3-oxo-pentadecanoyl-ACPNADP+ oxidoreductase
   14-methyl-3-oxo-pentadecanoyl-ACP + H+ + NADPH <=> 14-methyl-3-hydroxy-pentadecanoyl-ACP + NADP+  (cytosol)
   Genes: 321967.8.peg.2062 or 321967.8.peg.2657 or 321967.8.peg.879

22. 14-methyl-3-hydroxy-pentadecanoyl-ACP hydro-lyase
   14-methyl-3-hydroxy-pentadecanoyl-ACP => 14-methyl-trans-pentadec-2-enoyl-ACP + H2O  (cytosol)
   Genes: 321967.8.peg.2059 or 321967.8.peg.2068

23. 12-methyl-tetra-decanoyl-ACPmalonyl-[acyl-carrier-protein] C-acyltransferase (decarboxylating)
   12-methyl-tetra-decanoyl-ACP + H+ + Malonyl-[acyl-carrier protein] => 14-methyl-3-oxo-hexa-decanoyl-ACP + acyl carrier protein + CO2  (cytosol)
   Genes: 321967.8.peg.2061 and 321967.8.peg.2066

24. 14-methyl-3-oxo-hexa-decanoyl-ACPNADP+ oxidoreductase
   14-methyl-3-oxo-hexa-decanoyl-ACP + H+ + NADPH <=> 14-methyl-3-hydroxy-hexa-decanoyl-ACP + NADP+  (cytosol)
   Genes: 321967.8.peg.2062 or 321967.8.peg.2657 or 321967.8.peg.879

25. 14-methyl-3-hydroxy-hexa-decanoyl-ACP hydro-lyase
   14-methyl-3-hydroxy-hexa-decanoyl-ACP => 14-methyl-trans-hexa-dec-2-enoyl-ACP + H2O  (cytosol)
   Genes: 321967.8.peg.2059 or 321967.8.peg.2068

26. 13-methyl-tetra-decanoyl-ACPmalonyl-[acyl-carrier-protein] C-acyltransferase (decarboxylating)
   13-methyl-tetra-decanoyl-ACP + H+ + Malonyl-[acyl-carrier protein] => 15-methyl-3-oxo-hexa-decanoyl-ACP + acyl carrier protein + CO2  (cytosol)
   Genes: 321967.8.peg.2061 and 321967.8.peg.2066

27. 15-methyl-3-oxo-hexa-decanoyl-ACPNADP+ oxidoreductase
   15-methyl-3-oxo-hexa-decanoyl-ACP + H+ + NADPH <=> 15-methyl-3-hydroxy-hexa-decanoyl-ACP + NADP+  (cytosol)
   Genes: 321967.8.peg.2062 or 321967.8.peg.2657 or 321967.8.peg.879

28. 15-methyl-3-hydroxy-hexa-decanoyl-ACP hydro-lyase
   15-methyl-3-hydroxy-hexa-decanoyl-ACP => 15-methyl-trans-hexa-dec-2-enoyl-ACP + H2O  (cytosol)
   Genes: 321967.8.peg.2059 or 321967.8.peg.2068

29. 3-oxoacyl-[acyl-carrier-protein] synthase (n-C16:0), EC 2.3.1.86
   H+ + Malonyl-[acyl-carrier protein] + Myristoyl-ACP (n-C14:0ACP) => 3-Oxohexadecanoyl-[acyl-carrier protein] + acyl carrier protein + CO2  (cytosol)
   Genes: 321967.8.peg.2061 and 321967.8.peg.2066

30. 3-oxoacyl-[acyl-carrier-protein] reductase (n-C16:0), EC 1.1.1.100, 2.3.1.-, 2.3.1.85
   3-Oxohexadecanoyl-[acyl-carrier protein] + H+ + NADPH <=> R-3-hydroxypalmitoyl-[acyl-carrier protein] + NADP+  (cytosol)
   Genes: 321967.8.peg.2062 or 321967.8.peg.2657 or 321967.8.peg.879

31. 3-hydroxyacyl-[acyl-carrier-protein] dehydratase (n-C16:0), EC 2.3.1.-, 2.3.1.85, 2.3.1.86
   R-3-hydroxypalmitoyl-[acyl-carrier protein] => H2O + trans-Hexadec-2-enoyl-[acyl-carrier protein]  (cytosol)
   Genes: 321967.8.peg.2059 or 321967.8.peg.2068

32. 3-oxoacyl-[acyl-carrier-protein] synthase (n-C18:0), EC 2.3.1.41
   H+ + Malonyl-[acyl-carrier protein] + Palmitoyl-ACP (n-C16:0ACP) => 3-Oxooctadecanoyl-[acyl-carrier protein] + acyl carrier protein + CO2  (cytosol)
   Genes: 321967.8.peg.2061 and 321967.8.peg.2066

33. 3-oxoacyl-[acyl-carrier-protein] reductase (n-C18:0), EC 1.1.1.100
   3-Oxooctadecanoyl-[acyl-carrier protein] + H+ + NADPH <=> (R)-3-Hydroxyoctadecanoyl-[acyl-carrier protein] + NADP+  (cytosol)
   Genes: 321967.8.peg.2062 or 321967.8.peg.2657 or 321967.8.peg.879

34. 3-hydroxyacyl-[acyl-carrier-protein] dehydratase (n-C18:0), EC 2.3.1.-, 4.2.1.-, 4.2.1.61
   (R)-3-Hydroxyoctadecanoyl-[acyl-carrier protein] => H2O + trans-octadec-2-enoyl-[acyl-carrier protein]  (cytosol)
   Genes: 321967.8.peg.2059 or 321967.8.peg.2068

35. 2-methylpropionyl-ACPmalonyl-[acyl-carrier-protein] C-acyltransferase (decarboxylating)
   2-methylpropionyl-ACP,isobutyryl-ACP + H+ + Malonyl-[acyl-carrier protein] => 4-methyl-3-oxo-pentanoyl-ACP + acyl carrier protein + CO2  (cytosol)
   Genes: 321967.8.peg.2061 and 321967.8.peg.2066

36. 4-methyl-3-oxo-pentanoyl-ACPNADP+ oxidoreductase
   4-methyl-3-oxo-pentanoyl-ACP + H+ + NADPH <=> 4-methyl-3-hydroxy-pentanoyl-ACP + NADP+  (cytosol)
   Genes: 321967.8.peg.2062 or 321967.8.peg.2657 or 321967.8.peg.879

37. 4-methyl-3-hydroxy-pentanoyl-ACP hydro-lyase
   4-methyl-3-hydroxy-pentanoyl-ACP => 4-methyl-trans-pent-2-enoyl-ACP + H2O  (cytosol)
   Genes: 321967.8.peg.2059 or 321967.8.peg.2068

38. 3-methylbutanoyl-ACPmalonyl-[acyl-carrier-protein] C-acyltransferase (decarboxylating)
   3-methylbutanoyl-ACP,isovaleryl-ACP + H+ + Malonyl-[acyl-carrier protein] => 5-methyl-3-oxo-hexanoyl-ACP + acyl carrier protein + CO2  (cytosol)
   Genes: 321967.8.peg.2061 and 321967.8.peg.2066

39. 5-methyl-3-oxo-hexanoyl-ACPNADP+ oxidoreductase
   5-methyl-3-oxo-hexanoyl-ACP + H+ + NADPH <=> 5-methyl-3-hydroxy-hexanoyl-ACP + NADP+  (cytosol)
   Genes: 321967.8.peg.2062 or 321967.8.peg.2657 or 321967.8.peg.879

40. 5-methyl-3-hydroxy-hexanoyl-ACP hydro-lyase
   5-methyl-3-hydroxy-hexanoyl-ACP => 5-methyl-trans-hex-2-enoyl-ACP + H2O  (cytosol)
   Genes: 321967.8.peg.2059 or 321967.8.peg.2068

41. 4-methyl-3-oxo-hexanoyl-ACPmalonyl-[acyl-carrier-protein] C-acyltransferase (decarboxylating)
   2-methylbutanoyl-ACP,2-methylbutyryl-ACP + H+ + Malonyl-[acyl-carrier protein] => 4-methyl-3-oxo-hexanoyl-ACP + acyl carrier protein + CO2  (cytosol)
   Genes: 321967.8.peg.2061 and 321967.8.peg.2066

42. 4-methyl-3-oxo-hexanoyl-ACPNADP+ oxidoreductase
   4-methyl-3-oxo-hexanoyl-ACP + H+ + NADPH <=> 4-methyl-3-hydroxy-hexanoyl-ACP + NADP+  (cytosol)
   Genes: 321967.8.peg.2062 or 321967.8.peg.2657 or 321967.8.peg.879

43. 4-methyl-3-hydroxy-hexanoyl-ACP hydro-lyase
   4-methyl-3-hydroxy-hexanoyl-ACP => 4-methyl-trans-hex-2-enoyl-ACP + H2O  (cytosol)
   Genes: 321967.8.peg.2059 or 321967.8.peg.2068

44. 4-methyl-pentanoyl-ACPmalonyl-[acyl-carrier-protein] C-acyltransferase (decarboxylating)
   4-methyl-pentanoyl-ACP + H+ + Malonyl-[acyl-carrier protein] => 6-methyl-3-oxo-heptanoyl-ACP + acyl carrier protein + CO2  (cytosol)
   Genes: 321967.8.peg.2061 and 321967.8.peg.2066

45. 6-methyl-3-oxo-heptanoyl-ACPNADP+ oxidoreductase
   6-methyl-3-oxo-heptanoyl-ACP + H+ + NADPH <=> 6-methyl-3-hydroxy-heptanoyl-ACP + NADP+  (cytosol)
   Genes: 321967.8.peg.2062 or 321967.8.peg.2657 or 321967.8.peg.879

46. 6-methyl-3-hydroxy-heptanoyl-ACP hydro-lyase
   6-methyl-3-hydroxy-heptanoyl-ACP => 6-methyl-trans-hept-2-enoyl-ACP + H2O  (cytosol)
   Genes: 321967.8.peg.2059 or 321967.8.peg.2068

47. 4-methyl-hexanoyl-ACPmalonyl-[acyl-carrier-protein] C-acyltransferase (decarboxylating)
   4-methyl-hexanoyl-ACP + H+ + Malonyl-[acyl-carrier protein] => 6-methyl-3-oxo-octanoyl-ACP + acyl carrier protein + CO2  (cytosol)
   Genes: 321967.8.peg.2061 and 321967.8.peg.2066

48. 6-methyl-3-oxo-octanoyl-ACPNADP+ oxidoreductase
   6-methyl-3-oxo-octanoyl-ACP + H+ + NADPH <=> 6-methyl-3-hydroxy-octanoyl-ACP + NADP+  (cytosol)
   Genes: 321967.8.peg.2062 or 321967.8.peg.2657 or 321967.8.peg.879

49. 6-methyl-3-hydroxy-octanoyl-ACP hydro-lyase
   6-methyl-3-hydroxy-octanoyl-ACP => 6-methyl-trans-oct-2-enoyl-ACP + H2O  (cytosol)
   Genes: 321967.8.peg.2059 or 321967.8.peg.2068

50. 5-methyl-hexanoyl-ACPmalonyl-[acyl-carrier-protein] C-acyltransferase (decarboxylating)
   5-methyl-hexanoyl-ACP + H+ + Malonyl-[acyl-carrier protein] => 7-methyl-3-oxo-octanoyl-ACP + acyl carrier protein + CO2  (cytosol)
   Genes: 321967.8.peg.2061 and 321967.8.peg.2066

51. 7-methyl-3-oxo-octanoyl-ACPNADP+ oxidoreductase
   7-methyl-3-oxo-octanoyl-ACP + H+ + NADPH <=> 7-methyl-3-hydroxy-octanoyl-ACP + NADP+  (cytosol)
   Genes: 321967.8.peg.2062 or 321967.8.peg.2657 or 321967.8.peg.879

52. 7-methyl-3-hydroxy-octanoyl-ACP hydro-lyase
   7-methyl-3-hydroxy-octanoyl-ACP => 7-methyl-trans-oct-2-enoyl-ACP + H2O  (cytosol)
   Genes: 321967.8.peg.2059 or 321967.8.peg.2068

53. 3-oxoacyl-[acyl-carrier-protein] synthase (n-C6:0), EC 2.3.1.86
   Butyryl-ACP (n-C4:0ACP) + H+ + Malonyl-[acyl-carrier protein] => 3-Oxohexanoyl-[acyl-carrier protein] + acyl carrier protein + CO2  (cytosol)
   Genes: 321967.8.peg.2061 and 321967.8.peg.2066

54. 3-oxoacyl-[acyl-carrier-protein] reductase (n-C6:0), EC 1.1.1.100, 2.3.1.-, 2.3.1.85
   3-Oxohexanoyl-[acyl-carrier protein] + H+ + NADPH <=> (R)-3-Hydroxyhexanoyl-[acyl-carrier protein] + NADP+  (cytosol)
   Genes: 321967.8.peg.2062 or 321967.8.peg.2657 or 321967.8.peg.879

55. 3-hydroxyacyl-[acyl-carrier-protein] dehydratase (n-C6:0), EC 2.3.1.-, 2.3.1.85, 2.3.1.86
   (R)-3-Hydroxyhexanoyl-[acyl-carrier protein] => H2O + trans-Hex-2-enoyl-[acyl-carrier protein]  (cytosol)
   Genes: 321967.8.peg.2059 or 321967.8.peg.2068

56. 6-methyl-heptanoyl-ACPmalonyl-[acyl-carrier-protein] C-acyltransferase (decarboxylating)
   6-methyl-heptanoyl-ACP + H+ + Malonyl-[acyl-carrier protein] => 8-methyl-3-oxo-nonanoyl-ACP + acyl carrier protein + CO2  (cytosol)
   Genes: 321967.8.peg.2061 and 321967.8.peg.2066

57. 8-methyl-3-oxo-nonanoyl-ACPNADP+ oxidoreductase
   8-methyl-3-oxo-nonanoyl-ACP + H+ + NADPH <=> 8-methyl-3-hydroxy-nonanoyl-ACP + NADP+  (cytosol)
   Genes: 321967.8.peg.2062 or 321967.8.peg.2657 or 321967.8.peg.879

58. 8-methyl-3-hydroxy-nonanoyl-ACP hydro-lyase
   8-methyl-3-hydroxy-nonanoyl-ACP => 8-methyl-trans-non-2-enoyl-ACP + H2O  (cytosol)
   Genes: 321967.8.peg.2059 or 321967.8.peg.2068

59. 6-methyl-octanoyl-ACPmalonyl-[acyl-carrier-protein] C-acyltransferase (decarboxylating)
   6-methyl-octanoyl-ACP + H+ + Malonyl-[acyl-carrier protein] => 8-methyl-3-oxo-decanoyl-ACP + acyl carrier protein + CO2  (cytosol)
   Genes: 321967.8.peg.2061 and 321967.8.peg.2066

60. 8-methyl-3-oxo-decanoyl-ACPNADP+ oxidoreductase
   8-methyl-3-oxo-decanoyl-ACP + H+ + NADPH <=> 8-methyl-3-hydroxy-decanoyl-ACP + NADP+  (cytosol)
   Genes: 321967.8.peg.2062 or 321967.8.peg.2657 or 321967.8.peg.879

61. 8-methyl-3-hydroxy-decanoyl-ACP hydro-lyase
   8-methyl-3-hydroxy-decanoyl-ACP => 8-methyl-trans-dec-2-enoyl-ACP + H2O  (cytosol)
   Genes: 321967.8.peg.2059 or 321967.8.peg.2068

62. 7-methyl-octanoyl-ACPmalonyl-[acyl-carrier-protein] C-acyltransferase (decarboxylating)
   7-methyl-octanoyl-ACP + H+ + Malonyl-[acyl-carrier protein] => 9-methyl-3-oxo-decanoyl-ACP + acyl carrier protein + CO2  (cytosol)
   Genes: 321967.8.peg.2061 and 321967.8.peg.2066

63. 9-methyl-3-oxo-decanoyl-ACPNADP+ oxidoreductase
   9-methyl-3-oxo-decanoyl-ACP + H+ + NADPH <=> 9-methyl-3-hydroxy-decanoyl-ACP + NADP+  (cytosol)
   Genes: 321967.8.peg.2062 or 321967.8.peg.2657 or 321967.8.peg.879

64. 9-methyl-3-hydroxy-decanoyl-ACP hydro-lyase
   9-methyl-3-hydroxy-decanoyl-ACP => 9-methyl-trans-dec-2-enoyl-ACP + H2O  (cytosol)
   Genes: 321967.8.peg.2059 or 321967.8.peg.2068

65. 3-oxoacyl-[acyl-carrier-protein] synthase (n-C8:0), EC 2.3.1.86
   H+ + Hexanoyl-ACP (n-C6:0ACP) + Malonyl-[acyl-carrier protein] => 3-Oxooctanoyl-[acyl-carrier protein] + acyl carrier protein + CO2  (cytosol)
   Genes: 321967.8.peg.2061 and 321967.8.peg.2066

66. 3-oxoacyl-[acyl-carrier-protein] reductase (n-C8:0), EC 1.1.1.100, 2.3.1.-, 2.3.1.85
   3-Oxooctanoyl-[acyl-carrier protein] + H+ + NADPH <=> (R)-3-Hydroxyoctanoyl-[acyl-carrier protein] + NADP+  (cytosol)
   Genes: 321967.8.peg.2062 or 321967.8.peg.2657 or 321967.8.peg.879

67. 3-hydroxyacyl-[acyl-carrier-protein] dehydratase (n-C8:0), EC 2.3.1.-, 2.3.1.85, 2.3.1.86
   (R)-3-Hydroxyoctanoyl-[acyl-carrier protein] => H2O + trans-Oct-2-enoyl-[acyl-carrier protein]  (cytosol)
   Genes: 321967.8.peg.2059 or 321967.8.peg.2068

68. 8-methyl-decanoyl-ACPmalonyl-[acyl-carrier-protein] C-acyltransferase (decarboxylating)
   8-methyl-decanoyl-ACP + H+ + Malonyl-[acyl-carrier protein] => 10-methyl-3-oxo-dodecanoyl-ACP + acyl carrier protein + CO2  (cytosol)
   Genes: 321967.8.peg.2061 and 321967.8.peg.2066

69. 10-methyl-3-oxo-dodecanoyl-ACPNADP+ oxidoreductase
   10-methyl-3-oxo-dodecanoyl-ACP + H+ + NADPH <=> 10-methyl-3-hydroxy-dodecanoyl-ACP + NADP+  (cytosol)
   Genes: 321967.8.peg.2062 or 321967.8.peg.2657 or 321967.8.peg.879

70. 10-methyl-3-hydroxy-dodecanoyl-ACP hydro-lyase
   10-methyl-3-hydroxy-dodecanoyl-ACP => 10-methyl-trans-dodec-2-enoyl-ACP + H2O  (cytosol)
   Genes: 321967.8.peg.2059 or 321967.8.peg.2068

71. 8-methyl-nonanoyl-ACPmalonyl-[acyl-carrier-protein] C-acyltransferase (decarboxylating)
   8-methyl-nonanoyl-ACP + H+ + Malonyl-[acyl-carrier protein] => 10-methyl-3-oxo-undecanoyl-ACP + acyl carrier protein + CO2  (cytosol)
   Genes: 321967.8.peg.2061 and 321967.8.peg.2066

72. 10-methyl-3-oxo-undecanoyl-ACPNADP+ oxidoreductase
   10-methyl-3-oxo-undecanoyl-ACP + H+ + NADPH <=> 10-methyl-3-hydroxy-undecanoyl-ACP + NADP+  (cytosol)
   Genes: 321967.8.peg.2062 or 321967.8.peg.2657 or 321967.8.peg.879

73. 10-methyl-3-hydroxy-undecanoyl-ACP hydro-lyase
   10-methyl-3-hydroxy-undecanoyl-ACP => 10-methyl-trans-undec-2-enoyl-ACP + H2O  (cytosol)
   Genes: 321967.8.peg.2059 or 321967.8.peg.2068

74. 9-methyl-decanoyl-ACPmalonyl-[acyl-carrier-protein] C-acyltransferase (decarboxylating)
   9-methyl-decanoyl-ACP + H+ + Malonyl-[acyl-carrier protein] => 11-methyl-3-oxo-dodecanoyl-ACP + acyl carrier protein + CO2  (cytosol)
   Genes: 321967.8.peg.2061 and 321967.8.peg.2066

75. 11-methyl-3-oxo-dodecanoyl-ACPNADP+ oxidoreductase
   11-methyl-3-oxo-dodecanoyl-ACP + H+ + NADPH <=> 11-methyl-3-hydroxy-dodecanoyl-ACP + NADP+  (cytosol)
   Genes: 321967.8.peg.2062 or 321967.8.peg.2657 or 321967.8.peg.879

76. 11-methyl-3-hydroxy-dodecanoyl-ACP hydro-lyase
   11-methyl-3-hydroxy-dodecanoyl-ACP => 11-methyl-trans-dodec-2-enoyl-ACP + H2O  (cytosol)
   Genes: 321967.8.peg.2059 or 321967.8.peg.2068

77. fatty-acid--CoA ligase (tetradecanoate)
   ATP + CoA + tetradecanoate (n-C14:0) <=> AMP + Diphosphate + Tetradecanoyl-CoA (n-C14:0CoA)  (cytosol)
   Genes: 321967.8.peg.2387

78. fatty-acid--CoA ligase (hexadecanoate), EC 6.2.1.3
   ATP + CoA + Hexadecanoate (n-C16:0) <=> AMP + Palmitoyl-CoA (n-C16:0CoA) + Diphosphate  (cytosol)
   Genes: 321967.8.peg.2387

79. Fatty-Acid- Coenzyme A Ligase (Hexadecenoate)
   ATP + CoA + Hexadecenoate (n-C16:1) <=> AMP + Hexadecenoyl-CoA (n-C16:1CoA) + Diphosphate  (cytosol)
   Genes: 321967.8.peg.2387

80. fatty-acid--CoA ligase (octadecanoate), EC 6.2.1.3
   ATP + CoA + octadecanoate (n-C18:0) <=> AMP + Diphosphate + Stearoyl-CoA (n-C18:0CoA)  (cytosol)
   Genes: 321967.8.peg.2387

81. fatty-acid--CoA ligase (octadecenoate)
   ATP + CoA + octadecenoate (n-C18:1) <=> AMP + Octadecenoyl-CoA (n-C18:1CoA) + Diphosphate  (cytosol)
   Genes: 321967.8.peg.2387

82. fatty-acid--CoA ligase (ANTEISO15)
   ATP + CoA + Fatty acid (Anteiso-C15:0) <=> fa4coa,Anteiso-C15:0 CoA Anteisopentadecanoyl-CoA + AMP + Diphosphate  (cytosol)
   Genes: 321967.8.peg.2387

83. fatty-acid--CoA ligase (ANTEISO17)
   ATP + CoA + Fatty acid (Anteiso-C17:0) <=> fa12coa,Anteiso-C17:0 CoA Anteisoheptadecanoyl-CoA + AMP + Diphosphate  (cytosol)
   Genes: 321967.8.peg.2387

84. fatty-acid--CoA ligase (ISO14)
   ATP + CoA + Fatty acid (Iso-C14:0) <=> AMP + fa1coa,Iso-C14:0 CoA Isotetradecanoyl-CoA + Diphosphate  (cytosol)
   Genes: 321967.8.peg.2387

85. fatty-acid--CoA ligase (ISO15)
   ATP + CoA + Fatty acid (Iso-C15:0) <=> AMP + fa3coa,Iso-C15:0 CoA Isopentadecanoyl-CoA + Diphosphate  (cytosol)
   Genes: 321967.8.peg.2387

86. fatty-acid--CoA ligase (ISO16)
   ATP + CoA + Fatty acid (iso-C16:0) <=> AMP + fa6coa,Iso-C16:0 CoA Isohexadecanoyl-CoA + Diphosphate  (cytosol)
   Genes: 321967.8.peg.2387

87. fatty-acid--CoA ligase (ISO17)
   ATP + CoA + Fatty acid (Iso-C17:0) <=> AMP + fa11coa, Iso-C17:0 CoA Isoheptadecanoyl-CoA + Diphosphate  (cytosol)
   Genes: 321967.8.peg.2387

88. beta-ketoacyl-ACP synthase, EC 2.3.1.-, 2.3.1.179, 2.3.1.180
   Acetyl-ACP + H+ + Malonyl-[acyl-carrier protein] => acyl carrier protein + Acetoacetyl-ACP + CO2  (cytosol)
   Genes: 321967.8.peg.2061 and 321967.8.peg.2066

89. 3-oxoacyl-[acyl-carrier-protein] reductase (n-C4:0), EC 1.1.1.100
   Acetoacetyl-ACP + H+ + NADPH <=> (3R)-3-Hydroxyacyl-[acyl-carrier protein] + NADP+  (cytosol)
   Genes: 321967.8.peg.2062 or 321967.8.peg.2657 or 321967.8.peg.879

90. 3-hydroxyacyl-[acyl-carrier-protein] dehydratase (n-C4:0), EC 4.2.1.58
   (3R)-3-Hydroxyacyl-[acyl-carrier protein] => But-2-enoyl-[acyl-carrier protein] + H2O  (cytosol)
   Genes: 321967.8.peg.2059 or 321967.8.peg.2068

91. 3-hydroxy-palmetoyl-ACP synthesis
   2 H+ + Malonyl-[acyl-carrier protein] + Myristoyl-ACP (n-C14:0ACP) + NADPH => R-3-hydroxypalmitoyl-[acyl-carrier protein] + acyl carrier protein + CO2 + NADP+  (cytosol)